Drug metabolism - cytochrome P450 in Lactobacillus johnsonii DPC 6026
Subsystem of Lactobacillus johnsonii DPC 6026 (Tjmoutinho/Lactobacillus), a genome-scale metabolic model of Lactobacillus johnsonii DPC 6026. It holds 3 reactions and 1 gene.
The model file names no subsystems; reactions are grouped by the subsystem or pathway that their identifiers have in BiGG, VMH, KEGG or MetaCyc, so a group may be only a fragment of its pathway.

1. 4-hydroxy-5-phenyltetrahydro-1,3-oxazin-2-one:NAD+ oxidoreductase, EC 1.1.1.1
   NAD + 4-Hydroxy-5-phenyltetrahydro-1,3-oxazin-2-one ⇌ NADH + H+ + 5-Phenyl-1,3-oxazinane-2,4-dione  (cytosol)
   Genes: 909954_._3_._peg_._1594

2. alcophosphamide:NAD+ oxidoreductase, EC 1.1.1.1
   NADH + H+ + Aldophosphamide ⇌ NAD + Alcophosphamide  (cytosol)
   Genes: 909954_._3_._peg_._1594

3. 2-phenyl-1,3-propanediol monocarbamate:NAD+ oxidoreductase, EC 1.1.1.1
   NAD + 2-Phenyl-1,3-propanediol monocarbamate ⇌ NADH + H+ + 3-Carbamoyl-2-phenylpropionaldehyde  (cytosol)
   Genes: 909954_._3_._peg_._1594